One subsystem of Parageobacillus_toebii_MAG_02_testmultiplegenomes (TheMEMOLab/SalmonMicrobialGenomeAtlas_SMGA), a genome-scale metabolic model of Parageobacillus toebii: 11 reactions and 13 genes.
The model file names no subsystems; reactions are grouped by the subsystem or pathway that their identifiers have in BiGG, VMH, KEGG or MetaCyc, so a group may be only a fragment of its pathway.

1. 2R 3S 3 methylmalate NAD plus oxidoreductase, EC 1.1.1.85
   CO2 + NADH + 2-Oxobutanoate <=> NAD+ + D-erythro-3-Methylmalate  (cytosol)
   Genes: Parageobacillus_toebii_MAG_02__testmultiplegenomes.RAST.CDS.3264

2. acetyl CoA 3 methyl 2 oxobutanoate C acetyltransferase thioester hydrolysing carboxymethyl forming, EC 2.3.3.13, 4.1.3.12
   H2O + Acetyl-CoA + 3-Methyl-2-oxobutanoate => H+ + CoA + 3-Carboxy-3-hydroxy-4-methylpentanoate  (cytosol)
   Genes: Parageobacillus_toebii_MAG_02__testmultiplegenomes.RAST.CDS.3265 or Parageobacillus_toebii_MAG_02__testmultiplegenomes.RAST.CDS.797

3. 2 Isopropylmalate hydro lyase, EC 4.2.1.33
   3-Carboxy-3-hydroxy-4-methylpentanoate <=> H2O + 2-Isopropylmaleate  (cytosol)
   Genes: Parageobacillus_toebii_MAG_02__testmultiplegenomes.RAST.CDS.3262 or (Parageobacillus_toebii_MAG_02__testmultiplegenomes.RAST.CDS.3262 and Parageobacillus_toebii_MAG_02__testmultiplegenomes.RAST.CDS.3263) or Parageobacillus_toebii_MAG_02__testmultiplegenomes.RAST.CDS.3263

4. 3 Isopropylmalate hydro lyase, EC 4.2.1.33
   3-Carboxy-2-hydroxy-4-methylpentanoate <=> H2O + 2-Isopropylmaleate  (cytosol)
   Genes: Parageobacillus_toebii_MAG_02__testmultiplegenomes.RAST.CDS.3262 or (Parageobacillus_toebii_MAG_02__testmultiplegenomes.RAST.CDS.3262 and Parageobacillus_toebii_MAG_02__testmultiplegenomes.RAST.CDS.3263) or Parageobacillus_toebii_MAG_02__testmultiplegenomes.RAST.CDS.3263

5. L Isoleucine NAD plus oxidoreductasedeaminating, EC 1.4.1.9
   H2O + NAD+ + L-Isoleucine <=> H+ + Ammonium + NADH + (S)-3-Methyl-2-oxopentanoate  (cytosol)
   Genes: Parageobacillus_toebii_MAG_02__testmultiplegenomes.RAST.CDS.1904 or Parageobacillus_toebii_MAG_02__testmultiplegenomes.RAST.CDS.214 or Parageobacillus_toebii_MAG_02__testmultiplegenomes.RAST.CDS.2587

6. 3 Isopropylmalate NAD plus oxidoreductase, EC 1.1.1.85
   NAD+ + 3-Carboxy-2-hydroxy-4-methylpentanoate <=> H+ + NADH + 3-Carboxy-4-methyl-2-oxopentanoate  (cytosol)
   Genes: Parageobacillus_toebii_MAG_02__testmultiplegenomes.RAST.CDS.3264

7. R01652
   H+ + 3-Carboxy-4-methyl-2-oxopentanoate => CO2 + 4-Methyl-2-oxopentanoate  (cytosol)
   Genes: unknown gene

8. 2 3 Dihydroxy 3 methylbutanoate NADP plus oxidoreductase isomerizing, EC 1.1.1.86
   NADP+ + (R)-2,3-Dihydroxy-3-methylbutanoate <=> H+ + NADPH + 2-Oxo-3-hydroxyisovalerate  (cytosol)
   Genes: Parageobacillus_toebii_MAG_02__testmultiplegenomes.RAST.CDS.798

9. 2 3 Dihydroxy 3 methylpentanoate NADP plus oxidoreductase isomerizing, EC 1.1.1.86
   NADP+ + (R)-2,3-Dihydroxy-3-methylpentanoate <=> H+ + NADPH + (R)-3-Hydroxy-3-methyl-2-oxopentanoate  (cytosol)
   Genes: Parageobacillus_toebii_MAG_02__testmultiplegenomes.RAST.CDS.798

10. 2 3 Dihydroxy 3 methylpentanoate hydro lyase, EC 4.2.1.9
   (R)-2,3-Dihydroxy-3-methylpentanoate => H2O + (S)-3-Methyl-2-oxopentanoate  (cytosol)
   Genes: Parageobacillus_toebii_MAG_02__testmultiplegenomes.RAST.CDS.317 or Parageobacillus_toebii_MAG_02__testmultiplegenomes.RAST.CDS.879

11. pyruvate 2 oxobutanoate acetaldehydetransferase decarboxylating, EC 2.2.1.6
   H+ + Pyruvate + 2-Oxobutanoate => CO2 + (S)-2-Aceto-2-hydroxybutanoate  (cytosol)
   Genes: Parageobacillus_toebii_MAG_02__testmultiplegenomes.RAST.CDS.800 or Parageobacillus_toebii_MAG_02__testmultiplegenomes.RAST.CDS.799

Genes: Parageobacillus_toebii_MAG_02__testmultiplegenomes.RAST.CDS.3264, Parageobacillus_toebii_MAG_02__testmultiplegenomes.RAST.CDS.3265, Parageobacillus_toebii_MAG_02__testmultiplegenomes.RAST.CDS.797, Parageobacillus_toebii_MAG_02__testmultiplegenomes.RAST.CDS.1904, Parageobacillus_toebii_MAG_02__testmultiplegenomes.RAST.CDS.214, Parageobacillus_toebii_MAG_02__testmultiplegenomes.RAST.CDS.2587, Parageobacillus_toebii_MAG_02__testmultiplegenomes.RAST.CDS.3262, Parageobacillus_toebii_MAG_02__testmultiplegenomes.RAST.CDS.3263, Parageobacillus_toebii_MAG_02__testmultiplegenomes.RAST.CDS.798, Parageobacillus_toebii_MAG_02__testmultiplegenomes.RAST.CDS.317, Parageobacillus_toebii_MAG_02__testmultiplegenomes.RAST.CDS.879, Parageobacillus_toebii_MAG_02__testmultiplegenomes.RAST.CDS.800, Parageobacillus_toebii_MAG_02__testmultiplegenomes.RAST.CDS.799

Subsystem: Valine, leucine and isoleucine biosynthesis